Pyrimidine metabolism in Clostridium botulinum (strain Kyoto / Type A2)
Subsystem of Path2Models BMID000000141819, a genome-scale metabolic model of Clostridium botulinum (strain Kyoto / Type A2). It holds 81 reactions and 86 genes.
The model assigns no subsystems; reactions are grouped by the KEGG pathway of their KEGG reaction, so a group may be only a fragment of its pathway. Arrows are two-way because the pipeline did not curate directions.

1. ATP:UMP phosphotransferase, EC 2.7.4.14, 2.7.4.22, 2.7.4.25, 2.7.4.4
   UDP + ADP ⇌ ATP + UMP(2-)  (intracellular)
   Genes: CLM_2726 or CLM_1965 or MetaCyc_GCO3_1898_MONOMER or MetaCyc_GCO3_2646_MONOMER

2. UMP:diphosphate phospho-alpha-D-ribosyltransferase, EC 2.4.2.9
   uracil + 5-phosphoribosyl diphosphate ⇌ diphosphate(3-) + UMP(2-)  (intracellular)
   Genes: CLM_0188 or CLM_1715 or CLM_3184 or MetaCyc_GCO3_177_MONOMER or MetaCyc_GCO3_1657_MONOMER or MetaCyc_GCO3_3094_MONOMER

3. Orotidine-5'-phosphate:diphosphate phospho-alpha-D-ribosyl-transferase, EC 2.4.2.10
   orotate + 5-phosphoribosyl diphosphate ⇌ diphosphate(3-) + orotidine 5'-phosphate(3-)  (intracellular)
   Genes: CLM_3647 or MetaCyc_GCO3_3543_MONOMER

4. orotidine-5'-phosphate carboxy-lyase (UMP-forming), EC 4.1.1.23
   H(+) + orotidine 5'-phosphate(3-) ⇌ CO(2) + UMP(2-)  (intracellular)
   Genes: CLM_3650 or MetaCyc_GCO3_3546_MONOMER

5. N-Carbamoyl-beta-alanine amidohydrolase, EC 3.5.1.6
   2 H(+) + H2O + N-carbamoyl-beta-alaninate ⇌ CO(2) + beta-alanine zwitterion + NH4(+)  (intracellular)
   Genes: MetaCyc_GCO3_1911_MONOMER

6. UTP:ammonia ligase (ADP-forming), EC 6.3.4.2
   2 H(+) + CTP(3-) + ADP + phosphate ⇌ UTP (3-) + NH4(+) + ATP  (intracellular)
   Genes: CLM_0175

7. Cytidine aminohydrolase, EC 3.5.4.5
   H(+) + H2O + cytidine ⇌ NH4(+) + uridine  (intracellular)
   Genes: CLM_3341 or MetaCyc_GCO3_32_MONOMER or MetaCyc_GCO3_179_MONOMER or MetaCyc_GCO3_289_MONOMER or MetaCyc_GCO3_3712_MONOMER or MetaCyc_GCO3_3242_MONOMER

8. dCMP aminohydrolase, EC 3.5.4.12, 3.5.4.14
   H(+) + H2O + dCMP(2-) ⇌ NH4(+) + dUMP  (intracellular)
   Genes: CLM_0190 or MetaCyc_GCO3_32_MONOMER or MetaCyc_GCO3_179_MONOMER or MetaCyc_GCO3_289_MONOMER or MetaCyc_GCO3_3712_MONOMER

9. 5,10-methylenetetrahydrofolate,NADPH:dUMP C-methyltransferase, EC 2.1.1.148
   H(+) + (6R)-5,10-methylenetetrahydrofolate + dUMP + NADPH ⇌ dTMP + NADP(+) + (6S)-5,6,7,8-tetrahydrofolate  (intracellular)
   Genes: CLM_3970 or MetaCyc_GCO3_3859_MONOMER

10. 5,10-Methylenetetrahydrofolate:dUMP C-methyltransferase, EC 2.1.1.45
   (6R)-5,10-methylenetetrahydrofolate + dUMP ⇌ dTMP + dihydrofolate(2-)  (intracellular)
   Genes: CLM_0918 or MetaCyc_GCO3_888_MONOMER

11. ATP:dTMP phosphotransferase, EC 2.7.4.12, 2.7.4.9
   dTDP + ADP ⇌ dTMP + ATP  (intracellular)
   Genes: CLM_0097 or MetaCyc_GCO3_87_MONOMER

12. Thymidylate 5'-phosphohydrolase, EC 3.1.3.35, 3.1.3.5
   H2O + dTMP ⇌ thymidine + phosphate  (intracellular)
   Genes: CLM_0283

13. ATP:thymidine 5'-phosphotransferase, EC 2.7.1.21
   H(+) + dTMP + ADP ⇌ ATP + thymidine  (intracellular)
   Genes: CLM_0179 or MetaCyc_GCO3_168_MONOMER

14. thymidine:phosphate deoxy-alpha-D-ribosyltransferase, EC 2.4.2.2, 2.4.2.4
   thymidine + phosphate ⇌ thymine + 2-deoxy-alpha-D-ribose 1-phosphate(2-)  (intracellular)
   Genes: MetaCyc_GCO3_1956_MONOMER

15. deoxyuridine:orthophosphate 2-deoxy-D-ribosyltransferase, EC 2.4.2.1, 2.4.2.2, 2.4.2.23, 2.4.2.4
   2'-deoxyuridine + phosphate ⇌ uracil + 2-deoxy-alpha-D-ribose 1-phosphate(2-)  (intracellular)
   Genes: CLM_2025 or MetaCyc_GCO3_1956_MONOMER

16. uracil hydro-lyase (adding D-ribose 5-phosphate;pseudouridine-5'-phosphate-forming), EC 3.2.-.-, 4.2.1.70
   H2O + pseudouridine 5'-phosphate(2-) ⇌ uracil + D-ribose 5-phosphate  (intracellular)
   Genes: CLM_1320

17. 5,6-Dihydrouracil:NAD+ oxidoreductase, EC 1.3.1.1
   H(+) + NADH(2-) + uracil ⇌ 5,6-dihydrouracil + NAD(+)  (intracellular)
   Genes: MetaCyc_GCO3_3092_MONOMER

18. 5,6-Dihydrouracil amidohydrolase, EC 3.5.2.2
   H2O + 5,6-dihydrouracil ⇌ H(+) + N-carbamoyl-beta-alaninate  (intracellular)
   Genes: CLM_3282 or MetaCyc_GCO3_3185_MONOMER

19. 5,6-Dihydrouracil:NADP+ oxidoreductase, EC 1.3.1.1, 1.3.1.2
   H(+) + uracil + NADPH ⇌ NADP(+) + 5,6-dihydrouracil  (intracellular)
   Genes: MetaCyc_GCO3_3092_MONOMER

20. NADPH:oxidized-thioredoxin oxidoreductase, EC 1.6.4.5, 1.8.1.9
   H(+) + thioredoxin disulfide + NADPH ⇌ thioredoxin + NADP(+)  (intracellular)
   Genes: CLM_1412 or CLM_1418 or CLM_3900 or MetaCyc_GCO3_1363_MONOMER or MetaCyc_GCO3_1367_MONOMER

21. 5,6-Dihydrothymine:NADP+ oxidoreductase, EC 1.3.1.2
   H(+) + thymine + NADPH ⇌ NADP(+) + 5,6-dihydrothymine  (intracellular)
   Genes: MetaCyc_GCO3_3092_MONOMER

22. 5,6-Dihydrothymine amidohydrolase, EC 3.5.2.2
   H2O + 5,6-dihydrothymine ⇌ H(+) + 3-ureido-isobutyrate  (intracellular)
   Genes: CLM_3282 or MetaCyc_GCO3_3185_MONOMER

23. 5,6-Dihydrothymine:NAD+ oxidoreductase, EC 1.3.1.1
   H(+) + NADH(2-) + thymine ⇌ 5,6-dihydrothymine + NAD(+)  (intracellular)
   Genes: MetaCyc_GCO3_3092_MONOMER

24. (S)-dihydroorotate:NAD+ oxidoreductase, EC 1.3.1.14, 1.3.3.2, 1.3.99.11
   H(+) + NADH(2-) + orotate ⇌ (S)-dihydroorotate + NAD(+)  (intracellular)
   Genes: CLM_3648 or MetaCyc_GCO3_3545_MONOMER

25. (S)-dihydroorotate amidohydrolase, EC 3.5.2.3
   H2O + (S)-dihydroorotate ⇌ H(+) + N-carbamoyl-L-aspartate(2-)  (intracellular)
   Genes: CLM_3651 or MetaCyc_GCO3_3547_MONOMER

26. carbamoyl-phosphate:L-aspartate carbamoyltransferase, EC 2.1.3.2
   H(+) + N-carbamoyl-L-aspartate(2-) + phosphate ⇌ carbamoyl phosphate(2-) + L-aspartate(1-)  (intracellular)
   Genes: CLM_3652 or CLM_3653 or MetaCyc_GCO3_3184_MONOMER or MetaCyc_GCO3_3548_MONOMER or MetaCyc_GCO3_3549_MONOMER

27. hydrogen-carbonate:L-glutamine amido-ligase (ADP-forming, carbamate-phosphorylating), EC 6.3.5.5
   H2O + 2 ATP + L-glutamine zwitterion + bicarbonate ⇌ 2 H(+) + carbamoyl phosphate(2-) + 2 ADP + L-glutamate + phosphate  (intracellular)
   Genes: CLM_2001 or CLM_2002 or CLM_3089 or MetaCyc_GCO3_1934_MONOMER or MetaCyc_GCO3_1935_MONOMER

28. UTP:L-glutamine amido-ligase (ADP-forming), EC 6.3.4.2
   2 H(+) + CTP(3-) + ADP + L-glutamate + phosphate ⇌ UTP (3-) + H2O + ATP + L-glutamine zwitterion  (intracellular)
   Genes: CLM_0175 or MetaCyc_GCO3_164_MONOMER

29. UTP:RNA uridylyltransferase, EC 2.7.7.48, 2.7.7.52, 2.7.7.6
   diphosphate(3-) + A 3'-phosphopolynucleotide ⇌ UTP (3-) + A 3'-phosphopolynucleotide  (intracellular)
   Genes: CLM_2813 or CLM_3919 or CLM_3955 or CLM_3956

30. polyribonucleotide:phosphate uridylyltransferase, EC 2.7.7.8
   UDP + A 3'-phosphopolynucleotide ⇌ A 3'-phosphopolynucleotide + phosphate  (intracellular)
   Genes: CLM_2705

31. CTP:RNA cytidylyltransferase (DNA-directed), EC 2.7.7.48, 2.7.7.6
   A 3'-phosphopolynucleotide + CTP(3-) ⇌ diphosphate(3-) + A 3'-phosphopolynucleotide  (intracellular)
   Genes: CLM_2813 or CLM_3919 or CLM_3955 or CLM_3956

32. polyribonucleotide:phosphate cytidylyltransferase, EC 2.7.7.8
   CDP + A 3'-phosphopolynucleotide ⇌ A 3'-phosphopolynucleotide + phosphate  (intracellular)
   Genes: CLM_2705

33. Deoxycytidine triphosphate:DNA deoxynucleotidyltransferase (DNA-directed), EC 2.7.7.7
   diphosphate(3-) + DNA ⇌ dCTP(3-) + DNA  (intracellular)
   Genes: CLM_0002 or CLM_0037 or CLM_0099 or CLM_0308 or CLM_2716 or CLM_3363 or CLM_3411 or CLM_3836

34. dCTP:uridine 5'-phosphotransferase, EC 2.7.1.48
   2 H(+) + dCDP + UMP(2-) ⇌ uridine + dCTP(3-)  (intracellular)
   Genes: CLM_0245 or CLM_2861

35. dCTP:cytidine 5'-phosphotransferase, EC 2.7.1.48
   2 H(+) + CMP + dCDP ⇌ cytidine + dCTP(3-)  (intracellular)
   Genes: CLM_0245 or CLM_2861

36. ATP:cytidine 5'-phosphotransferase, EC 2.7.1.-, 2.7.1.48, 2.7.1.76
   H(+) + CMP + ADP ⇌ ATP + cytidine  (intracellular)
   Genes: CLM_0245 or CLM_2861

37. UTP:cytidine 5'-phosphotransferase, EC 2.7.1.48
   2 H(+) + UDP + CMP ⇌ UTP (3-) + cytidine  (intracellular)
   Genes: CLM_0245 or CLM_2861

38. GTP:cytidine 5'-phosphotransferase, EC 2.7.1.-, 2.7.1.48
   H(+) + cytidine + GTP ⇌ H(+) + GDP(2-) + CMP  (intracellular)
   Genes: CLM_0245 or CLM_2861

39. GTP:uridine 5'-phosphotransferase, EC 2.7.1.48
   H(+) + uridine + GTP ⇌ H(+) + GDP(2-) + UMP(2-)  (intracellular)
   Genes: CLM_0245 or CLM_2861 or MetaCyc_GCO3_232_MONOMER or MetaCyc_GCO3_2773_MONOMER

40. ATP:uridine 5'-phosphotransferase, EC 2.7.1.48
   H(+) + ADP + UMP(2-) ⇌ uridine + ATP  (intracellular)
   Genes: CLM_0245 or CLM_2861 or MetaCyc_GCO3_232_MONOMER or MetaCyc_GCO3_2773_MONOMER

41. UTP:uridine 5'-phosphotransferase, EC 2.7.1.48
   2 H(+) + UDP + UMP(2-) ⇌ UTP (3-) + uridine  (intracellular)
   Genes: CLM_0245 or CLM_2861

42. ITP:uridine 5'-phosphotransferase, EC 2.7.1.48
   2 H(+) + UMP(2-) + IDP ⇌ uridine + ITP(3-)  (intracellular)
   Genes: CLM_0245 or CLM_2861

43. ITP:cytidine 5'-phosphotransferase, EC 2.7.1.48
   2 H(+) + CMP + IDP ⇌ cytidine + ITP(3-)  (intracellular)
   Genes: CLM_0245 or CLM_2861

44. dATP:cytidine 5'-phosphotransferase, EC 2.7.1.48
   H(+) + CMP + dADP ⇌ dATP + cytidine  (intracellular)
   Genes: CLM_0245 or CLM_2861

45. dGTP:cytidine 5'-phosphotransferase, EC 2.7.1.48
   2 H(+) + CMP + dGDP ⇌ cytidine + dGTP(3-)  (intracellular)
   Genes: CLM_0245 or CLM_2861

46. dTTP:cytidine 5'-phosphotransferase, EC 2.7.1.48
   2 H(+) + dTDP + CMP ⇌ cytidine + dTTP(3-)  (intracellular)
   Genes: CLM_0245 or CLM_2861

47. dUTP:cytidine 5'-phosphotransferase, EC 2.7.1.48
   2 H(+) + CMP + dUDP ⇌ cytidine + dUTP(3-)  (intracellular)
   Genes: CLM_0245 or CLM_2861

48. Cytidine-5'-monophosphate phosphohydrolase, EC 3.1.3.1, 3.1.3.2, 3.1.3.5
   H2O + CMP ⇌ cytidine + phosphate  (intracellular)
   Genes: CLM_0283

49. Cytidine:orthophosphate alpha-D-ribosyltransferase, EC 2.4.2.2
   cytidine + phosphate ⇌ alpha-D-ribose 1-phosphate(2-) + cytosine  (intracellular)
   Genes: CLM_2024

50. Cytidine ribohydrolase, EC 3.2.2.1, 3.2.2.3, 3.2.2.8
   H2O + cytidine ⇌ beta-D-ribose + cytosine  (intracellular)
   Genes: CLM_2024

51. Cytosine aminohydrolase, EC 3.5.4.1
   H(+) + H2O + cytosine ⇌ NH4(+) + uracil  (intracellular)

52. Deoxycytidine aminohydrolase, EC 3.5.4.14, 3.5.4.5
   H(+) + H2O + 2'-deoxycytidine ⇌ NH4(+) + 2'-deoxyuridine  (intracellular)
   Genes: CLM_3341

53. ATP:deoxyuridine 5'-phosphotransferase, EC 2.7.1.21, 2.7.1.76
   H(+) + dUMP + ADP ⇌ ATP + 2'-deoxyuridine  (intracellular)
   Genes: CLM_0179 or MetaCyc_GCO3_168_MONOMER

54. dCTP aminohydrolase, EC 3.5.4.13, 3.5.4.14
   H(+) + H2O + dCTP(3-) ⇌ NH4(+) + dUTP(3-)  (intracellular)

55. dUTP:uridine 5'-phosphotransferase, EC 2.7.1.48
   2 H(+) + dUDP + UMP(2-) ⇌ uridine + dUTP(3-)  (intracellular)
   Genes: CLM_0245 or CLM_2861

56. 2'-Deoxyuridine 5'-triphosphate:oxydized-thioredoxin 2'-oxidoreductase, EC 1.17.4.2
   thioredoxin disulfide + H2O + dUTP(3-) ⇌ UTP (3-) + thioredoxin  (intracellular)
   Genes: CLM_0137

57. 2'-Deoxyuridine 5'-diphosphate:oxidized-thioredoxin 2'-oxidoreductase, EC 1.17.4.1
   thioredoxin + UDP ⇌ thioredoxin disulfide + H2O + dUDP  (intracellular)
   Genes: CLM_3177 or CLM_3178 or MetaCyc_GCO3_3087_MONOMER or MetaCyc_GCO3_3088_MONOMER

58. ATP:dUMP phosphotransferase, EC 2.7.4.14, 2.7.4.22, 2.7.4.25, 2.7.4.4, 2.7.4.9, 2.7.4.-
   dUDP + ADP ⇌ dUMP + ATP  (intracellular)
   Genes: CLM_0097

59. dUTP nucleotidohydrolase, EC 3.6.1.19, 3.6.1.23
   H2O + dUTP(3-) ⇌ H(+) + diphosphate(3-) + dUMP  (intracellular)
   Genes: CLM_1391 or CLM_3695 or MetaCyc_GCO3_1342_MONOMER

60. deoxythymidine triphosphate:DNA deoxynucleotidyltransferase (DNA-directed), EC 2.7.7.7
   diphosphate(3-) + DNA ⇌ dTTP(3-) + DNA  (intracellular)
   Genes: CLM_0002 or CLM_0037 or CLM_0099 or CLM_0308 or CLM_2716 or CLM_3363 or CLM_3411 or CLM_3836

61. dTTP:uridine 5'-phosphotransferase, EC 2.7.1.48
   2 H(+) + dTDP + UMP(2-) ⇌ uridine + dTTP(3-)  (intracellular)
   Genes: CLM_0245 or CLM_2861

62. ATP:dTDP phosphotransferase, EC 2.7.4.6
   H(+) + dTDP + ATP ⇌ dTTP(3-) + ADP  (intracellular)

63. dATP:uridine 5'-phosphotransferase, EC 2.7.1.48
   H(+) + dADP + UMP(2-) ⇌ dATP + uridine  (intracellular)
   Genes: CLM_0245 or CLM_2861

64. dGTP:uridine 5'-phosphotransferase, EC 2.7.1.48
   2 H(+) + dGDP + UMP(2-) ⇌ uridine + dGTP(3-)  (intracellular)
   Genes: CLM_0245 or CLM_2861

65. Uridine 5'-monophosphate phosphohydrolase, EC 3.1.3.1, 3.1.3.2, 3.1.3.25, 3.1.3.31, 3.1.3.5, 3.1.4.16
   H2O + UMP(2-) ⇌ uridine + phosphate  (intracellular)
   Genes: CLM_0283

66. Uridine:phosphate alpha-D-ribosyltransferase, EC 2.4.2.2, 2.4.2.3
   uridine + phosphate ⇌ uracil + alpha-D-ribose 1-phosphate(2-)  (intracellular)
   Genes: MetaCyc_GCO3_1956_MONOMER

67. Uridine triphosphate pyrophosphohydrolase, EC 3.1.3.31, 3.1.4.1, 3.6.1.19, 3.6.1.23, 3.6.1.8, 3.6.1.9
   H(+) + diphosphate(3-) + UMP(2-) ⇌ UTP (3-) + H2O  (intracellular)
   Genes: CLM_3695

68. ATP:UDP phosphotransferase, EC 2.7.4.6
   H(+) + UDP + ATP ⇌ UTP (3-) + ADP  (intracellular)

69. ATP:dUDP phosphotransferase, EC 2.7.4.6
   H(+) + ATP + dUDP ⇌ dUTP(3-) + ADP  (intracellular)

70. 2'-Deoxyuridine 5'-triphosphate:oxydized-thioredoxin 2'-oxidoreductase, EC 1.17.4.2
   thioredoxin + CTP(3-) ⇌ thioredoxin disulfide + H2O + dCTP(3-)  (intracellular)
   Genes: CLM_0137

71. ATP:dCDP phosphotransferase, EC 2.7.4.6
   H(+) + ATP + dCDP ⇌ dCTP(3-) + ADP  (intracellular)

72. 2'-Deoxycytidine diphosphate:oxidized-thioredoxin 2'-oxidoreductase, EC 1.17.4.1
   thioredoxin + CDP ⇌ thioredoxin disulfide + H2O + dCDP  (intracellular)
   Genes: CLM_3177 or CLM_3178

73. ATP:dCMP phosphotransferase, EC 2.7.4.14, 2.7.4.25, 2.7.4.-
   dCDP + ADP ⇌ dCMP(2-) + ATP  (intracellular)
   Genes: CLM_1965 or MetaCyc_GCO3_1898_MONOMER

74. 2'-Deoxycytidine 5'-monophosphate phosphohydrolase, EC 3.1.3.-, 3.1.3.5
   H2O + dCMP(2-) ⇌ 2'-deoxycytidine + phosphate  (intracellular)
   Genes: CLM_0283

75. dCDP nucleotidohydrolase, EC 3.6.1.12, 3.6.1.15, 3.6.1.19, 3.6.1.6, 3.6.1.9
   H2O + dCDP ⇌ H(+) + dCMP(2-) + phosphate  (intracellular)
   Genes: CLM_1965

76. (S)-dihydroorotate:fumarate oxidoreductase, EC 1.3.98.1
   orotate + succinate(2-) ⇌ (S)-dihydroorotate + fumarate(2-)  (intracellular)
   Genes: CLM_3648 or MetaCyc_GCO3_3544_MONOMER

77. (S)-dihydroorotate:quinone oxidoreductase, EC 1.3.5.2
   orotate + a quinol ⇌ a quinone + (S)-dihydroorotate  (intracellular)
   Genes: CLM_3648

78. ATP:pseudouridine 5'-phosphotransferase, EC 2.7.1.83
   H(+) + pseudouridine 5'-phosphate(2-) + ADP ⇌ ATP + pseudouridine  (intracellular)
   Genes: CLM_1319

79. ATP:CMP phosphotransferase, EC 2.7.4.14, 2.7.4.25, 2.7.4.3
   CDP + ADP ⇌ ATP + CMP  (intracellular)
   Genes: CLM_1965 or MetaCyc_GCO3_1898_MONOMER

80. CTP phosphohydrolase, EC 3.1.3.2, 3.1.3.8, 3.1.4.16, 3.1.4.37, 3.6.1.15, 3.6.1.28, 3.6.1.3, 3.6.1.5, 3.6.1.6, 3.6.1.9, 3.6.3.44, 3.6.4.1, 3.6.4.12, 3.6.4.13, 3.6.4.2, 3.6.4.8, 3.6.4.9
   H2O + CTP(3-) ⇌ H(+) + CDP + phosphate  (intracellular)

81. ATP:CDP phosphotransferase, EC 2.7.4.3, 2.7.4.6
   H(+) + CDP + ATP ⇌ CTP(3-) + ADP  (intracellular)